Cardiolipin Biosynthesis CL(i-14:0/i-14:0/i-18:0/a-21:0) (SMP0062511, PW063463)

Organism: Homo sapiens
Category: Disease

Description
Cardiolipin (CL) is an important component of the inner mitochondrial membrane where it constitutes about 20% of the total lipid composition. It is essential for the optimal function of numerous enzymes that are involved in mitochondrial energy metabolism. (Wikipedia) Cardiolipin biosynthesis occurs mainly in the mitochondria, but there also exists an alternative synthesis route for CDP-diacylglycerol that takes place in the endoplasmic reticulum. This second route may supplement this pathway. All membrane-localized enzymes are coloured dark green in the image. First, dihydroxyacetone phosphate (or glycerone phosphate) from glycolysis is used by the cytosolic enzyme glycerol-3-phosphate dehydrogenase [NAD(+)] to synthesize sn-glycerol 3-phosphate. Second, the mitochondrial outer membrane enzyme glycerol-3-phosphate acyltransferase esterifies an acyl-group to the sn-1 position of sn-glycerol 3-phosphate to form 1-acyl-sn-glycerol 3-phosphate (lysophosphatidic acid or LPA). Third, the enzyme 1-acyl-sn-glycerol-3-phosphate acyltransferase converts LPA into phosphatidic acid (PA or 1,2-diacyl-sn-glycerol 3-phosphate) by esterifying an acyl-group to the sn-2 position of the glycerol backbone. PA is then transferred to the inner mitochondrial membrane to continue cardiolipin synthesis. Fourth, magnesium-dependent phosphatidate cytidylyltransferase catalyzes the conversion of PA into CDP-diacylglycerol. Fifth, CDP-diacylglycerol--glycerol-3-phosphate 3-phosphatidyltransferase synthesizes phosphatidylglycerophosphate (PGP). Sixth, phosphatidylglycerophosphatase and protein-tyrosine phosphatase dephosphorylates PGP to form phosphatidylglycerol (PG). Last, cardiolipin synthase catalyzes the synthesis of cardiolipin by transferring a phosphatidyl group from a second CDP-diacylglycerol to PG. It requires a divalent metal cation cofactor. Newly synthesized cardiolipins undergo remodeling, a process carried out by the enzyme tafazzin. A mutated tafazzin gene disrupts this post-synthetic remodeling and causes Barth syndrome (BTHS), an X-linked human disease (PMID: 16973164). BTHS patients seem to lack acyl specificity and consequently, many potential cardiolipin species can exist (PMID: 16226238).

Reactions
1. NADH + Dihydroxyacetone phosphate + Hydrogen Ion => NAD + Glycerol 3-phosphate; enzyme: Glycerol-3-phosphate dehydrogenase [NAD(+)], cytoplasmic (GPD1)
2. Isotetradecanoyl-CoA + Glycerol 3-phosphate => Coenzyme A + LPA(i-14:0/0:0); enzyme: Glycerol-3-phosphate acyltransferase 1, mitochondrial (GPAM)
3. LPA(i-14:0/0:0) + Isotetradecanoyl-CoA => Coenzyme A + PA(i-14:0/i-14:0); enzyme: 1-acyl-sn-glycerol-3-phosphate acyltransferase epsilon (AGPAT5)
4. PA(i-14:0/i-14:0) + Cytidine triphosphate => CDP-DG(i-14:0/i-14:0) + Pyrophosphate; enzyme: Phosphatidate cytidylyltransferase 2 (CDS2); EC 2.7.7.41
5. CDP-DG(i-14:0/i-14:0) + Glycerol 3-phosphate => Cytidine monophosphate + PGP(i-14:0/i-14:0); enzyme: CDP-diacylglycerol--glycerol-3-phosphate 3-phosphatidyltransferase, mitochondrial (PGS1); EC 2.7.8.5
6. PGP(i-14:0/i-14:0) + Water => PG(i-14:0/i-14:0) + Phosphate; enzyme: Phosphatidylglycerophosphatase and protein-tyrosine phosphatase 1 (PTPMT1)
7. PG(i-14:0/i-14:0) + CDP-DG(i-18:0/a-21:0) => Cytidine monophosphate + CL(i-14:0/i-14:0/i-18:0/a-21:0); enzyme: Cardiolipin synthase (CRLS1)

Linked pathways
Glycolysis via Dihydroxyacetone phosphate

Proteins
Phosphatidate cytidylyltransferase 2 (CDS2, O95674); Cardiolipin synthase (CRLS1, Q9UJA2); CDP-diacylglycerol--glycerol-3-phosphate 3-phosphatidyltransferase, mitochondrial (PGS1, Q32NB8); Glycerol-3-phosphate acyltransferase 1, mitochondrial (GPAM, Q9HCL2); Glycerol-3-phosphate dehydrogenase [NAD(+)], cytoplasmic (GPD1, P21695); Phosphatidylglycerophosphatase and protein-tyrosine phosphatase 1 (PTPMT1, Q8WUK0); 1-acyl-sn-glycerol-3-phosphate acyltransferase epsilon (AGPAT5, Q9NUQ2)

Metabolites
CDP-DG(i-14:0/i-14:0); CDP-DG(i-18:0/a-21:0); CL(i-14:0/i-14:0/i-18:0/a-21:0); Coenzyme A; Cytidine monophosphate; Cytidine triphosphate; Dihydroxyacetone phosphate; Glycerol 3-phosphate; Hydrogen Ion; Isotetradecanoyl-CoA; LPA(i-14:0/0:0); NAD; NADH; PA(i-14:0/i-14:0); PG(i-14:0/i-14:0); PGP(i-14:0/i-14:0); Phosphate; Pyrophosphate; Water

References
PMID 16678169, PMID 21173190, PMID 22409430, PMID 18238778, PMID 16460752, PMID 24549054, PMID 7772607, PMID 14702039, PMID 17974005